Purine metabolism in Lactobacillus delbrueckii subsp. bulgaricus
Subsystem of Lactobacillus delbrueckii subsp. bulgaricus PB2003/044-T3-4 (Tjmoutinho/Lactobacillus), a genome-scale metabolic model of Lactobacillus delbrueckii subsp. bulgaricus. It holds 48 reactions and 34 genes.
The model file names no subsystems; reactions are grouped by the subsystem or pathway that their identifiers have in BiGG, VMH, KEGG or MetaCyc, so a group may be only a fragment of its pathway.

- H2O + Guanosine 3',5'-bis(diphosphate) -> PPi + GDP in the cytosol. guanosine-3',5'-bis(diphosphate) 3'-diphosphohydrolase (EC 3.1.7.2), encoded by 784613_._4_._peg_._1352.
- ATP + AMP + H+ <-> 2 ADP in the cytosol. ATP:AMP phosphotransferase (EC 2.7.4.3), encoded by 784613_._4_._peg_._1115.
- GTP + trdrd -> H2O + dGTP + trdox in the cytosol. 2'-Deoxyguanosine 5'-triphosphate:oxydized-thioredoxin 2'-oxidoreductase (EC 1.17.4.2), encoded by 784613_._4_._peg_._1627.
- H2O + L-Glutamine + PRPP -> PPi + L-Glutamate + H+ + 5-Phosphoribosylamine in the cytosol. 5-phosphoribosylamine:diphosphate phospho-alpha-D-ribosyltransferase (glutamate-amidating) (EC 2.4.2.14), encoded by 784613_._4_._peg_._470.
- ATP + Glycine + 5-Phosphoribosylamine -> ADP + Phosphate + H+ + GAR in the cytosol. 5-Phospho-D-ribosylamine:glycine ligase (ADP-forming) (EC 6.3.4.13), encoded by 784613_._4_._peg_._466.
- 10-Formyltetrahydrofolate + GAR <-> H+ + Tetrahydrofolate + N-Formyl-GAR in the cytosol. 10-Formyltetrahydrofolate:5'-phosphoribosylglycinamide formyltransferase (EC 2.1.2.2), encoded by 784613_._4_._peg_._468 or 784613_._4_._peg_._468.
- 10-Formyltetrahydrofolate + AICAR <-> Tetrahydrofolate + FAICAR in the cytosol. 10-Formyltetrahydrofolate:5'-phosphoribosyl-5-amino-4-imidazolecarboxamide formyltransferase (EC 2.1.2.3), encoded by 784613_._4_._peg_._467 and 784613_._4_._peg_._467.
- H2O + IMP <-> FAICAR in the cytosol. IMP 1,2-hydrolase (decyclizing) (EC 2.1.2.3, 3.5.4.10), encoded by 784613_._4_._peg_._467 and 784613_._4_._peg_._467.
- H2O + ATP + L-Glutamine + N-Formyl-GAR -> ADP + Phosphate + L-Glutamate + H+ + 5'-Phosphoribosylformylglycinamidine in the cytosol. 5'-Phosphoribosylformylglycinamide:L-glutamine amido-ligase (ADP-forming) (EC 6.3.5.3), encoded by 784613_._4_._peg_._471 and 784613_._4_._peg_._472 and 784613_._4_._peg_._473.
- ATP + 5'-Phosphoribosylformylglycinamidine <-> ADP + Phosphate + H+ + AIR in the cytosol. 2-(Formamido)-N1-(5-phosphoribosyl)acetamidine cyclo-ligase (ADP-forming) (EC 6.3.3.1), encoded by 784613_._4_._peg_._469 or 784613_._4_._peg_._469.
- H2O + AMP -> Phosphate + Adenosine in the cytosol. Adenosine 5'-monophosphate phosphohydrolase (EC 3.1.3.5), encoded by 784613_._4_._peg_._525.
- H2O + Adenosine <-> D-Ribose + Adenine in the cytosol. Adenosine ribohydrolase (EC 3.2.2.1, 3.2.2.7, 3.2.2.8), encoded by 784613_._4_._peg_._1422.
- H2O + Xanthosine <-> D-Ribose + XAN in the cytosol. Xanthosine ribohydrolase (EC 3.2.2.1, 3.2.2.8), encoded by 784613_._4_._peg_._1422.
- H2O + Inosine <-> D-Ribose + HYXN in the cytosol. Inosine ribohydrolase (EC 3.2.2.1, 3.2.2.2, 3.2.2.8), encoded by 784613_._4_._peg_._1422.
- H2O + Guanosine <-> D-Ribose + Guanine in the cytosol. Guanosine ribohydrolase (EC 3.2.2.1, 3.2.2.8), encoded by 784613_._4_._peg_._1422.
- PRPP + Guanine -> PPi + H+ + GMP in the cytosol. GMP:diphosphate 5-phospho-alpha-D-ribosyltransferase (EC 2.4.2.22, 2.4.2.7, 2.4.2.8), encoded by 784613_._4_._peg_._212.
- NADPH + 2 H+ + GMP -> NADP + NH3 + IMP in the cytosol. inosine-5'-phosphate:NADP+ oxidoreductase (aminating) (EC 1.6.6.8, 1.7.1.7), encoded by 784613_._4_._peg_._906.
- GTP + L-Aspartate + IMP -> Phosphate + GDP + 2 H+ + Adenylosuccinate in the cytosol. IMP:L-aspartate ligase (GDP-forming) (EC 6.3.4.4), encoded by 784613_._4_._peg_._907.
- Adenylosuccinate <-> AMP + Fumarate in the cytosol. N6-(1,2-dicarboxyethyl)AMP AMP-lyase (fumarate-forming) (EC 4.3.2.2), encoded by 784613_._4_._peg_._475 or 784613_._4_._peg_._475.
- SAICAR <-> H+ + Fumarate + AICAR in the cytosol. 1-(5'-Phosphoribosyl)-5-amino-4-(N-succinocarboxamide)-imidazole AMP-lyase (EC 4.3.2.2), encoded by 784613_._4_._peg_._475 or 784613_._4_._peg_._475.
- H2O + IMP -> Phosphate + Inosine in the cytosol. Inosine 5'-monophosphate phosphohydrolase (EC 3.1.3.5, 3.1.3.99), encoded by 784613_._4_._peg_._525.
- H2O + NAD + IMP <-> NADH + H+ + XMP in the cytosol. IMP:NAD+ oxidoreductase (EC 1.1.1.205), encoded by 784613_._4_._peg_._799.
- H2O + XMP -> Phosphate + Xanthosine in the cytosol. Xanthosine 5'-phosphate phosphohydrolase (EC 3.1.3.5), encoded by 784613_._4_._peg_._525.
- H2O + GMP -> Phosphate + Guanosine in the cytosol. Guanosine 5'-monophosphate phosphohydrolase (EC 3.1.3.5), encoded by 784613_._4_._peg_._525.
- ATP + H+ + GMP <-> ADP + GDP in the cytosol. ATP:GMP phosphotransferase (EC 2.7.4.8), encoded by 784613_._4_._peg_._513 or 784613_._4_._peg_._513.
- H2O + H+ + Guanine -> NH3 + XAN in the cytosol. Guanine aminohydrolase (EC 3.5.4.3), encoded by 784613_._4_._peg_._488.
- PRPP + XAN -> PPi + H+ + XMP in the cytosol. XMP:pyrophosphate phosphoribosyltransferase (EC 2.4.2.22, 2.4.2.8), encoded by 784613_._4_._peg_._212 or 784613_._4_._peg_._798.
- PRPP + HYXN -> PPi + H+ + IMP in the cytosol. IMP:diphosphate phospho-D-ribosyltransferase (EC 2.4.2.8), encoded by 784613_._4_._peg_._212.
- PRPP + Adenine -> PPi + AMP + H+ in the cytosol. AMP:diphosphate phospho-D-ribosyltransferase (EC 2.4.2.7, 2.4.2.8), encoded by 784613_._4_._peg_._1309.
- ATP + Adenosine <-> ADP + AMP + H+ in the cytosol. ATP:adenosine 5'-phosphotransferase (EC 2.7.1.20, 2.7.1.74), encoded by 784613_._4_._peg_._1618.
- H2O + H+ + Adenosine -> NH3 + Inosine in the cytosol. Adenosine aminohydrolase (EC 3.5.4.4), encoded by 784613_._4_._peg_._488.
- ATP + L-Aspartate + 5'-Phosphoribosyl-4-carboxy-5-aminoimidazole -> ADP + Phosphate + H+ + SAICAR in the cytosol. 1-(5-Phosphoribosyl)-5-amino-4-carboxyimidazole:L-aspartate ligase (ADP-forming) (EC 6.3.2.6), encoded by 784613_._4_._peg_._474 or 784613_._4_._peg_._469.
- H2O + ADPribose -> AMP + 2 H+ + ribose-5-phosphate in the cytosol. ADPribose ribophosphohydrolase (EC 3.6.1.-, 3.6.1.13, 3.6.1.21), encoded by 784613_._4_._peg_._1659 or 784613_._4_._peg_._178.
- ATP + GTP <-> AMP + 2 H+ + Guanosine 5'-triphosphate,3'-diphosphate in the cytosol. ATP:GTP 3'-diphosphotransferase (EC 2.7.6.5), encoded by 784613_._4_._peg_._1352 or (784613_._4_._peg_._1343 or 784613_._4_._peg_._1460).
- ATP -> PPi + H+ + cAMP in the cytosol. ATP diphosphate-lyase (cyclizing; 3',5'-cyclic-AMP-forming) (EC 4.6.1.1), encoded by 784613_._4_._peg_._1459 or 784613_._4_._peg_._1459.
- H2O + 2',3'-Cyclic AMP -> H+ + 3'-AMP in the cytosol. 2',3'-Cyclic AMP 3'-nucleotidohydrolase (EC 3.1.4.16), encoded by 784613_._4_._peg_._1415.
- H2O + 2',3'-Cyclic GMP -> H+ + Gp in the cytosol. 2',3'-Cyclic GMP 3'-nucleotidohydrolase (EC 3.1.4.16), encoded by 784613_._4_._peg_._1415.
- ATP + CO2 + NH3 <-> ADP + 2 H+ + Carbamoylphosphate in the cytosol. ATP:carbamate phosphotransferase (EC 2.7.2.2), encoded by 784613_._4_._peg_._639.
- H2O + 5-Hydroxyisourate -> H+ + 5-Hydroxy-2-oxo-4-ureido-2,5-dihydro-1H-imidazole-5-carboxylate in the cytosol. 5-Hydroxyisourate amidohydrolase (EC 3.5.2.17), encoded by 784613_._4_._peg_._1843.
- 5-Hydroxy-2-oxo-4-ureido-2,5-dihydro-1H-imidazole-5-carboxylate -> CO2 + (R)-Allantoin in the cytosol. rxn04457, no gene assigned.
- ATP + trdrd -> H2O + dATP + trdox in the cytosol. 2'-Deoxyadenosine 5'-triphosphate:oxydized-thioredoxin 2'-oxidoreductase (EC 1.17.4.2), encoded by 784613_._4_._peg_._1627.
- H2O + dGMP -> Phosphate + Deoxyguanosine in the cytosol. 2'-Deoxyguanosine 5'-monophosphate phosphohydrolase (EC 3.1.3.5), encoded by 784613_._4_._peg_._525.
- ATP + Deoxyguanosine <-> ADP + H+ + dGMP in the cytosol. ATP:deoxyguanosine 5'-phosphotransferase (EC 2.7.1.113), encoded by ((784613_._4_._peg_._65 or 784613_._4_._peg_._66) and (784613_._4_._peg_._65 or 784613_._4_._peg_._66)) or (784613_._4_._peg_._65 or 784613_._4_._peg_._66).
- ATP + H+ + dGMP <-> ADP + dGDP in the cytosol. ATP:(d)GMP phosphotransferase (EC 2.7.4.12, 2.7.4.8), encoded by 784613_._4_._peg_._513 or 784613_._4_._peg_._513.
- ATP + Deoxyadenosine <-> ADP + H+ + dAMP in the cytosol. ATP:deoxyadenosine 5'-phosphotransferase (EC 2.7.1.76), encoded by (784613_._4_._peg_._65 or 784613_._4_._peg_._66) and (784613_._4_._peg_._65 or 784613_._4_._peg_._66).
- ATP + H+ + dAMP <-> ADP + dADP in the cytosol. ATP:dAMP phosphotransferase (EC 2.7.4.11, 2.7.4.3), encoded by 784613_._4_._peg_._1115.
- H2O + dAMP -> Phosphate + Deoxyadenosine in the cytosol. 2'-Deoxyadenosine 5'-monophosphate phosphohydrolase (EC 3.1.3.5), encoded by 784613_._4_._peg_._525.
- H2O + H+ + Deoxyadenosine -> NH3 + Deoxyinosine in the cytosol. Deoxyadenosine aminohydrolase (EC 3.5.4.4), encoded by 784613_._4_._peg_._488.

Genes: 784613_._4_._peg_._212, 784613_._4_._peg_._475, 784613_._4_._peg_._1352, 784613_._4_._peg_._906, 784613_._4_._peg_._1115, 784613_._4_._peg_._525, 784613_._4_._peg_._1627, 784613_._4_._peg_._65, 784613_._4_._peg_._66, 784613_._4_._peg_._1422, 784613_._4_._peg_._1309, 784613_._4_._peg_._470, 784613_._4_._peg_._907, 784613_._4_._peg_._513, 784613_._4_._peg_._474, 784613_._4_._peg_._469, 784613_._4_._peg_._798, 784613_._4_._peg_._467, 784613_._4_._peg_._1659, 784613_._4_._peg_._178, 784613_._4_._peg_._466, 784613_._4_._peg_._1343, 784613_._4_._peg_._1460, 784613_._4_._peg_._1459, 784613_._4_._peg_._1415, 784613_._4_._peg_._799, 784613_._4_._peg_._471, 784613_._4_._peg_._472, 784613_._4_._peg_._473, 784613_._4_._peg_._1618, 784613_._4_._peg_._639, 784613_._4_._peg_._1843, 784613_._4_._peg_._488, 784613_._4_._peg_._468